One subsystem of Stanieria-Cyanosphaera (paromita98/RECONSTRUCTION-OF-GENOME-SCALE-METABOLIC-MODEL), a genome-scale metabolic model of Stanieria cyanosphaera: 13 reactions and 2 genes.

reaction | equation | compartment | EC | gene rule | PMID
glycerol-3-phosphate dehydrogenase (menaquinone 7) | Glycerol-3-phosphate + Menaquinone 7 -> Glycerone-phosphate + mql7 | cytosol | 1.1.5.3 | - | -
sn-glycerol 3-phosphate:ubiquinone-8 oxidoreductase | Glycerol-3-phosphate + Ubiquinone-8 -> Glycerone-phosphate + Ubiquinol-8 | cytosol | 1.1.5.3 | - | -
glycerol-3-phosphate dehydrogenase (methylmenaquinone 7) | Glycerol-3-phosphate + methylmenaquinone 7 -> Glycerone-phosphate + methymenaquinol 7 | cytosol | 1.1.5.3 | - | -
sn-glycerol 3-phosphate:ubiquinone oxidoreductase | Glycerol-3-phosphate + Q -> Glycerone-phosphate + QH2 | cytosol | 1.1.5.3 | - | -
sn-glycerol 3-phosphate:quinone oxidoreductase | Glycerol-3-phosphate + Chinone -> Glycerone-phosphate + Quinol | cytosol | 1.1.5.3 | - | -
fumarate reductase | Fumarate + Menaquinol 8 -> Succinate + Menaquinone 8 | cytosol | 1.3.5.1 | NC_019748_1_1570805_1570092 and NC_019748_1_2134632_2136218 | -
fumarate reductase complex (i.e. FRD, involved in anaerobic respiration, repressed in aerobic respiration) | Succinate + Ubiquinone-8 -> Fumarate + Ubiquinol-8 | cytosol | 1.3.5.1 | NC_019748_1_2134632_2136218 | -
fumarate reductase | Fumarate + 2-Demethylmenaquinol 8 -> Succinate + 2-Demethylmenaquinone 8 | cytosol | 1.3.5.1 | NC_019748_1_1570805_1570092 and NC_019748_1_2134632_2136218 | -
Succinic dehydrogenase | Succinate + Ubiquinone-6 -> Fumarate + Ubiquinol-6 | cytosol | 1.3.5.1 | NC_019748_1_2134632_2136218 | -
succinate dehydrogenase (menaquinol 7:0 proton) | Fumarate [cytosol] + mql7 [extracellular space] <-> Succinate [cytosol] + Menaquinone 7 [extracellular space] | several | 1.3.5.1 | NC_019748_1_1570805_1570092 and NC_019748_1_2134632_2136218 | -
succinate dehydrogenase (methylmenaquinol 7: 0proton) | Fumarate [cytosol] + methymenaquinol 7 [extracellular space] -> Succinate [cytosol] + methylmenaquinone 7 [extracellular space] | several | 1.3.5.1 | NC_019748_1_1570805_1570092 and NC_019748_1_2134632_2136218 | -
anaerobic glycerol-3-phosphate dehydrogenase | Glycerol-3-phosphate + 2-Demethylmenaquinone 8 -> Glycerone-phosphate + 2-Demethylmenaquinol 8 | cytosol | 1.1.5.3 | - | -
glycerol-3-phosphate dehydrogenase (menaquinone-8) | Glycerol-3-phosphate + Menaquinone 8 -> Glycerone-phosphate + Menaquinol 8 | cytosol | 1.1.5.3 | - | -

Subsystem: glycerol-3-phosphate to fumarate electron transfer